Membrane Lipid Metabolism in an organism or community that the file does not name
Subsystem of MegaModel for ASV01255;seqs=8684;samples=88 from 1 members (ModelSEED/MicrobiomeNotebooks), a genome-scale metabolic model of an organism or community that the file does not name. It holds 4 reactions and 5 genes.
The model file names no subsystems; reactions are grouped by the subsystem or pathway that their identifiers have in BiGG, VMH, KEGG or MetaCyc, so a group may be only a fragment of its pathway.

reaction | equation | compartment | EC | gene rule | PMID
Acetyl Coenzyme A Carboxylase | Acetyl-CoA + Bicarbonate + ATP -> ADP + Malonyl-CoA + H+ + phosphate | cytosol | 6.4.1.2 | NSB1T_RS24080 | -
Malonyl Coenzyme A-Acp Transacylase | acyl carrier protein + Malonyl-CoA <-> CoA + Malonyl-[acyl-carrier protein] | cytosol | 2.3.1.85 | NSB1T_RS19205 | -
beta-ketoacyl-ACP synthase | Acetyl-ACP + H+ + Malonyl-[acyl-carrier protein] -> acyl carrier protein + Acetoacetyl-ACP + CO2 | cytosol | 2.3.1.41 | NSB1T_RS17325 and (NSB1T_RS18455 or NSB1T_RS15790) | -
Acetyl Coenzyme A Acp Transacylase | acyl carrier protein + Acetyl-CoA <-> Acetyl-ACP + CoA | cytosol | 2.3.1.38 | (NSB1T_RS15790 or NSB1T_RS18455) and NSB1T_RS17325 | -

Genes: NSB1T_RS24080, NSB1T_RS15790, NSB1T_RS18455, NSB1T_RS17325, NSB1T_RS19205